Gut microbiome atlas model msp_0026: Amino sugar and nucleotide sugar metabolism
Organism: Paraprevotella clara (metagenomic species pangenome msp_0026)
23 reactions.
The model file names no subsystems; reactions are grouped by the subsystem or pathway that their identifiers have in BiGG, VMH, KEGG or MetaCyc, so a group may be only a fragment of its pathway.

reaction | equation | compartment | EC | gene rule | PMID
Hexosaminidase | H2O + Chitobiose → 2 N-Acetyl-D-glucosamine | cytosol | 3.2.1.52 | - | -
N-Acyl-D-glucosamine 2-epimerase | N-Acetyl-D-glucosamine ⇌ N-Acetyl-D-mannosamine | cytosol | 5.1.3.8 | - | -
N-Acetylneuraminate pyruvate-lyase (pyruvate-phosphorylating) | H2O + Phosphoenolpyruvate + N-Acetyl-D-mannosamine → Phosphate + H+ + Neu5Ac | cytosol | 2.5.1.56, 4.1.3.19 | - | -
CTP:N-acylneuraminate cytidylyltransferase | CTP + Neu5Ac → PPi + CMP-N-acetylneuraminate | cytosol | 2.7.7.43 | - | -
Protein-N(pai)-phosphohistidine:sugar N(pai)-phosphotransferase | H+ + N-Acetyl-D-glucosamine + Protein N-pros-phosphohistidine → N-Acetyl-D-glucosamine 6-phosphate + Protein histidine | cytosol | 2.7.1.69 | - | -
N-Acetyl-D-glucosamine-6-phosphate amidohydrolase | H2O + N-Acetyl-D-glucosamine 6-phosphate → Acetate + D-Glucosamine phosphate | cytosol | 3.5.1.25 | - | -
D-Glucosamine-6-phosphate ketol-isomerase(deaminating) | H2O + D-Glucosamine phosphate ⇌ NH3 + D-fructose-6-phosphate | cytosol | 3.5.99.6 | - | -
D-Glucosamine 1-phosphate 1,6-phosphomutase | D-Glucosamine1-phosphate ⇌ D-Glucosamine phosphate | cytosol | 5.4.2.10, 5.4.2.2 | - | -
N-Acetyl-D-glucosamine 6-phosphate 2-epimerase | N-Acetyl-D-glucosamine 6-phosphate ⇌ N-Acetylmannosamine 6-phosphate | cytosol | 5.1.3.9 | - | -
N-Acetylneuraminate 9-phosphate pyruvate-lyase | H2O + Phosphoenolpyruvate + N-Acetylmannosamine 6-phosphate → Phosphate + H+ + N-Acetylneuraminate 9-phosphate | cytosol | 2.5.1.56, 2.5.1.57 | - | -
CDPglucose 4,6-hydro-lyase | CDP-glucose → H2O + CDP-4-dehydro-6-deoxy-D-glucose | cytosol | 4.2.1.45 | - | -
CTP:N-acylneuraminate cytidylyltransferase | CTP + NeuNGc → PPi + CMP-NeuNGc | cytosol | 2.7.7.43 | - | -
Acetyl-CoA:D-glucosamine-1-phosphate N-acetyltransferase | Acetyl-CoA + D-Glucosamine1-phosphate → CoA + H+ + N-Acetyl-D-glucosamine1-phosphate | cytosol | 2.3.1.157, 2.3.1.4 | - | -
UTP:N-acetyl-alpha-D-glucosamine-1-phosphate uridylyltransferase | UTP + N-Acetyl-D-glucosamine1-phosphate ⇌ PPi + UDP-N-acetylglucosamine | cytosol | 2.7.7.23 | - | -
UDP-N-acetyl-D-glucosamine 2-epimerase | UDP-N-acetylglucosamine ⇌ UDP-N-acetyl-D-mannosamine | cytosol | 5.1.3.14 | - | -
rxn01953 | H2O + UDP-N-acetyl-D-mannosamine → UDP + N-Acetyl-D-mannosamine | cytosol | 3.1.4.-, 5.1.3.14 | - | -
UDP-N-acetyl-D-mannosamine:NAD+ 1-oxidoreductase | H2O + 2 NAD + UDP-N-acetyl-D-mannosamine → 2 NADH + 3 H+ + UDP-N-acetyl-D-mannosaminouronate | cytosol | 1.1.1.- | - | -
Phosphoenolpyruvate:UDP-N-acetyl-D-glucosamine | UDP-N-acetylglucosamine + Phosphoenolpyruvate ⇌ Phosphate + H+ + UDP-N-acetylglucosamine enolpyruvate | cytosol | 2.5.1.7 | - | -
UDP-N-acetylmuramate:NADP+ oxidoreductase | NADH + H+ + UDP-N-acetylglucosamine enolpyruvate → NAD + UDP-MurNAc | cytosol | 1.1.1.158 | - | -
UDP-N-acetylmuramate:NADP+ oxidoreductase | NADPH + H+ + UDP-N-acetylglucosamine enolpyruvate → NADP + UDP-MurNAc | cytosol | 1.1.1.158 | - | -
rxn04703 | H2O + 2 NAD + UDP-N-acetyl-D-galactosamine → 2 NADH + 3 H+ + UDP-N-acetyl-D-galactosaminuronic acid | cytosol | 1.1.1.- | - | -
rxn07476 | Undecaprenylphosphate + UDP-L-Ara4FN ⇌ UDP + Undecaprenyl phosphate alpha-L-Ara4FN | cytosol | 2.7.8.- | - | -
N-acetylmuramate 6-phosphate hydrolase | H2O + MurNAc 6-phosphate → D-Lactate + N-Acetyl-D-glucosamine 6-phosphate | cytosol | 4.2.1.126 | - | -